Reactions with no subsystem in Staphylococcus aureus LVP5
Subsystem of AGORA2 Staphylococcus aureus LVP5, a genome-scale metabolic model of Staphylococcus aureus LVP5, version 2.01. It holds 15 reactions and 21 genes.

1. ATP synthase (four protons for one ATP) (ATPS4), EC 3.6.3.14
   ADP [cytosol] + 4 H+ [extracellular space] + phosphate [cytosol] → ATP [cytosol] + H2O [cytosol] + 3 H+ [cytosol]
   Genes: unknown genes and G350_RS0112745 and unknown gene and G350_RS0112735 and unknown gene and G350_RS0112755 and G350_RS0112750 and G350_RS0112740

2. cytochrome oxidase bd (ubiquinol-8: 2 protons) (CYTBD), EC 1.10.3.14
   2 H+ [cytosol] + 0.5 O2 [cytosol] + Ubiquinol-8 [cytosol] → H2O [cytosol] + 2 H+ [extracellular space] + Ubiquinone-8 [cytosol]
   Genes: 1278075.4.1502.peg or 1278075.4.1503.peg

3. hydrogenase (ubiquinone-8: 2 protons) (HYD1), EC 1.12.99.6
   Hydrogen [cytosol] + 2 H+ [cytosol] + Ubiquinone-8 [cytosol] → 2 H+ [extracellular space] + Ubiquinol-8 [cytosol]
   Genes: unknown genes and G350_RS0108180 and unknown genes

4. NADH dehydrogenase (ubiquinone-8 ) (NADH5), EC 1.6.5.3
   H+ + NADH + Ubiquinone-8 → NAD+ + Ubiquinol-8  (cytosol)
   Genes: (G350_RS0108950 or G350_RS0108965) or G350_RS0113250

5. Nitrate reductase (Ubiquinol-8) (NO3R1), EC 1.7.99.4
   2 H+ [cytosol] + Nitrate [cytosol] + Ubiquinol-8 [cytosol] → H2O [cytosol] + 2 H+ [extracellular space] + Nitrite [cytosol] + Ubiquinone-8 [cytosol]
   Genes: 1278075.4.196_3.peg or 1278075.4.197_4.peg or 1278075.4.198_2.peg or 1278075.4.199_1.peg

6. nitrite Reductase (NADH) (NTRIR2x), EC 1.7.1.15
   5 H+ + 3 NADH + Nitrite → 2 H2O + 3 NAD+ + Ammonium  (cytosol)
   Genes: 1278075.4.201_52.peg or 1278075.4.202_49.peg

7. Nitrite reductase (NADP) (NTRIR2y), EC 1.7.1.4
   5 H+ + 3 NADPH + Nitrite → 2 H2O + 3 NADP+ + Ammonium  (cytosol)
   Genes: 1278075.4.201_52.peg or 1278075.4.202_49.peg

8. Cytochrome oxidase, proton pump (Menaquinol) (CYOmq), EC 1.10.3.12
   4 H+ [cytosol] + Menaquinol 8 [cytosol] + 0.5 O2 [cytosol] → H2O [cytosol] + 4 H+ [extracellular space] + Menaquinone 8 [cytosol]
   Genes: 1278075.4.1527_12.peg or 1278075.4.1528_11.peg or 1278075.4.1529_9.peg or 1278075.4.1530_10.peg

9. NADH dehydrogenase (menaquinone-8 & 0 protons) (NADH10), EC 1.6.5.3
   H+ + Menaquinone 8 + NADH → Menaquinol 8 + NAD+  (cytosol)
   Genes: (G350_RS0108965 or G350_RS0108950) or G350_RS0113250

10. cytochrome oxidase bd (menaquinol-8: 2 protons) (CYTBD2), EC 1.10.3.12
   2 H+ [cytosol] + Menaquinol 8 [cytosol] + 0.5 O2 [cytosol] → H2O [cytosol] + 2 H+ [extracellular space] + Menaquinone 8 [cytosol]
   Genes: 1278075.4.1502.peg or 1278075.4.1503.peg

11. bio1
   0.0030965 10-Formyltetrahydrofolate + 0.0030965 2-Demethylmenaquinone 8 + 0.0030965 5-Methyltetrahydrofolate + 0.0030965 acyl carrier protein + 0.025011 Peptidoglycan polymer (n subunits) + 0.0030965 Adenosylcobalamin + 0.42793 L-alanine + 0.0030965 S-Adenosyl-L-methionine + 0.2467 L-arginine + 0.20083 L-asparagine + 0.20083 L-aspartate + 40.1102 ATP + 0.0030965 calcium(2+) + 0.0030965 Chloride + 0.010648 cardiolipin (tetraoctadecanoyl, n-C18:0) + 0.010648 cardiolipin (14-methyl-hexadecanoyl, anteiso-C17) + 0.010648 cardiolipin (15-methyl-hexadecanoyl, iso-C17) + 0.0030965 CoA + 0.0030965 Co2+ + 0.084104 CTP + 0.0030965 Cu2+ + 0.076147 L-cysteine + 0.021536 dATP + 0.010511 dCTP + 0.010511 dGTP + DNA replication + 0.021536 dTTP + 0.0030965 FAD + 0.0030965 Fe2+ + 0.0030965 Fe3+ + 0.21909 L-glutamine + 0.21909 L-glutamate + 0.50987 Glycine + 0.001806 glycerol teichoic acid (n=45), linked, unsubstituted + 0.001806 glycerol teichoic acid (n=45), linked, D-ala substituted + 0.001806 glycerol teichoic acid (n=45), linked, glucose substituted + 0.0030965 Reduced glutathione + 0.13541 GTP + 35.5403 H2O + 0.079264 L-histidine + 0.2418 L-isoleucine + 0.0030965 potassium + 0.37539 L-leucine + 0.28544 L-lysine + 0.1278 L-methionine + 0.0030965 magnesium + 0.0030965 Mn2+ + 0.0030965 Menaquinone 8 + 0.0030965 NAD+ + 0.0030965 NADP+ + 0.010648 phosphatidylethanolamine (dioctadecanoyl, n-C18:0) + 0.010648 Phosphatidylethanolamine (14-methyl-hexadecanoyl, anteiso-C17) + 0.010648 Phosphatidylethanolamine (15-methyl-hexadecanoyl, iso-C17) + 0.010648 Phosphatidylglycerol (dioctadecanoyl, n-C18:0) + 0.010648 Phosphatidylglycerol (14-methyl-hexadecanoyl, anteiso-C17) + 0.010648 Phosphatidylglycerol (15-methyl-hexadecanoyl, iso-C17) + 0.15452 L-phenylalanine + 0.0030965 Protoheme + 0.18435 L-proline + Protein biosynthesis + 0.0030965 Putrescine + 0.0030965 Pyridoxal 5-phosphate + 0.0030965 Ubiquinone-8 + 0.0030965 Riboflavin + RNA transcription + 0.17946 L-serine + 0.0030965 Siroheme + 0.0030965 sulfate + 0.0030965 Spermidine + 0.001885 minor teichoic acid (acetylgalactosamine glucose phosphate, n=30) + 0.001806 teichuronic acid (GlcA + GalNac, 45 repeating unit) + 0.0030965 5,6,7,8-Tetrahydrofolate + 0.0030965 Thiamine diphosphate + 0.21107 L-threonine + 0.047202 L-tryptophan + 0.12068 L-tyrosine + 0.025011 Undecaprenyl diphosphate + 0.001806 UDP-D-glucuronate + 0.090832 UTP + 0.35223 L-valine + 0.0030965 Zinc → 0.025011 Peptidoglycan polymer (n-1 subunits) + 40 ADP + 0.0030965 apoprotein + Produced biomass + 0.0030965 Cobinamide + 0.0030965 5,6-Dimethylbenzimidazole + 40 H+ + 39.9969 phosphate + 0.48461 Diphosphate  (cytosol)

12. Nitrate reductase (Menaquinol-8) (NO3R2), EC 1.7.99.4
   2 H+ [cytosol] + Menaquinol 8 [cytosol] + Nitrate [cytosol] → H2O [cytosol] + 2 H+ [extracellular space] + Menaquinone 8 [cytosol] + Nitrite [cytosol]
   Genes: 1278075.4.196_3.peg or 1278075.4.197_4.peg or 1278075.4.198_2.peg or 1278075.4.199_1.peg

13. Trimethylamine N-oxide reductase (menaquinol 8) (TMAOR1), EC 1.6.6.9
   H+ + Menaquinol 8 + Trimethylamine N-oxide → H2O + Menaquinone 8 + trimethylamine  (cytosol)

14. NADH dehydrogenase (demethylmenaquinone-8 & 0 protons) (NADH9), EC 1.6.5.3
   2-Demethylmenaquinone 8 + H+ + NADH → 2-Demethylmenaquinol 8 + NAD+  (cytosol)
   Genes: (G350_RS0108950 or G350_RS0108965) or G350_RS0113250

15. Trimethylamine N-oxide reductase (demethylmenaquinol 8) (TMAOR2), EC 1.6.6.9
   2-Demethylmenaquinol 8 + H+ + Trimethylamine N-oxide → 2-Demethylmenaquinone 8 + H2O + trimethylamine  (cytosol)